Murein Recycling in an organism or community that the file does not name
Subsystem of SRR9206169.asm1 (Gibbons-Lab/2021_microbiome_course_data), a genome-scale metabolic model of an organism or community that the file does not name. It holds 17 reactions and 9 genes.
The model file names no subsystems; reactions are grouped by the subsystem or pathway that their identifiers have in BiGG, VMH, KEGG or MetaCyc, so a group may be only a fragment of its pathway.

reaction | equation | compartment | EC | gene rule | PMID
LALGP: L-alanyl-gamma-L-glutamate peptidase | L-alanine-L-glutamate + H2O => L-Alanine + L-Glutamate | cytosol | 3.4.13.18 | k141_55_13 | -
MDDEP2pp: Murein D,D-endopeptidase (murein3px4p) (periplasm) | H2O + Two disacharide linked murein units, tripeptide crosslinked tetrapeptide (A2pm->D-ala) (middle of chain) => Two linked disacharide tetrapeptide and tripeptide murein units (uncrosslinked, middle of chain) | periplasm | - | k141_68_63 | -
MLTGY2pp: Murein lytic transglycosylase (murein4p3p) (periplasm) | Two linked disacharide tetrapeptide and tripeptide murein units (uncrosslinked, middle of chain) => N-Acetyl-D-glucosamine(anhydrous)N-Acetylmuramyl-tripeptide + N-Acetyl-D-glucosamine(anhydrous)N-Acetylmuramyl-tetrapeptide | periplasm | - | k141_38_65 | -
AGM3PApp: N-Acetyl-D-glucosamine(anhydrous)N-Acetylmuramyl-tripeptide amidase (periplasm) | N-Acetyl-D-glucosamine(anhydrous)N-Acetylmuramyl-tripeptide + H2O => L-alanine-D-glutamate-meso-2,6-diaminoheptanedioate + N-Acetyl-D-glucosamine(anhydrous)N-Acetylmuramic acid | periplasm | - | k141_1_37 | -
AGM4PApp: N-Acetyl-D-glucosamine(anhydrous)N-Acetylmuramyl-tetrapeptide amidase (periplasm) | N-Acetyl-D-glucosamine(anhydrous)N-Acetylmuramyl-tetrapeptide + H2O => L-alanine-D-glutamate-meso-2,6-diaminoheptanedioate-D-alanine + N-Acetyl-D-glucosamine(anhydrous)N-Acetylmuramic acid | periplasm | - | k141_1_37 | -
4PEPTabcpp: Tetrapeptide (LalaDgluMdapDala) transport via ABC system (periplasm) | L-alanine-D-glutamate-meso-2,6-diaminoheptanedioate-D-alanine [periplasm] + ATP [cytosol] + H2O [cytosol] => L-alanine-D-glutamate-meso-2,6-diaminoheptanedioate-D-alanine [cytosol] + ADP [cytosol] + H+ [cytosol] + Phosphate [cytosol] | several | - | - | -
4PCP: Tetrapeptide L,D-carboxypeptidase | L-alanine-D-glutamate-meso-2,6-diaminoheptanedioate-D-alanine + H2O => L-alanine-D-glutamate-meso-2,6-diaminoheptanedioate + D-Alanine | cytosol | - | k141_76_112 | -
UM3PL: UDP-N-acetylmuramate:L-alanyl-gamma-D-glutamyl-meso-diaminopimelate ligase | L-alanine-D-glutamate-meso-2,6-diaminoheptanedioate + ATP + UDP-N-acetylmuramate => ADP + H+ + Phosphate + UDP-N-acetylmuramoyl-L-alanyl-D-gamma-glutamyl-meso-2,6-diaminopimelate | cytosol | - | k141_51_42 | -
UM4PL: UDP-N-acetylmuramate:L-alanyl-gamma-D-glutamyl-meso-diaminopimelate-D-alanine ligase | L-alanine-D-glutamate-meso-2,6-diaminoheptanedioate-D-alanine + ATP + UDP-N-acetylmuramate => ADP + H+ + Phosphate + UDP-N-acetylmuramoyl-L-alanyl-D-gamma-glutamyl-meso-2,6-diaminopimelate-D-alanine | cytosol | - | k141_51_42 | -
UM4PCP: UDP-N-acetylmuramoyl-L-alanyl-D-gamma-glutamyl-meso-2,6-diaminopimelate-D-alanine L,D-carboxypeptidase | H2O + UDP-N-acetylmuramoyl-L-alanyl-D-gamma-glutamyl-meso-2,6-diaminopimelate-D-alanine => D-Alanine + UDP-N-acetylmuramoyl-L-alanyl-D-gamma-glutamyl-meso-2,6-diaminopimelate | cytosol | - | k141_76_112 | -
MDDEP3pp: Murein D,D-endopeptidase (murein5px4p) (periplasm) | H2O + Two disacharide linked murein units, pentapeptide crosslinked tetrapeptide (A2pm->D-ala) (middle of chain) => Two linked disacharide pentapeptide and tetrapeptide murein units (uncrosslinked, middle of chain) | periplasm | - | k141_68_63 | -
MDDEP4pp: Murein D,D-endopeptidase (murein4px4px4p) (periplasm) | H2O + Three disacharide linked murein units (tetrapeptide crosslinked tetrapeptide (A2pm->D-ala) & tetrapeptide corsslinked tetrapeptide (A2pm->D-ala)) (middle of chain) => Three disacharide linked murein units (tetrapeptide crosslinked tetrapeptide (A2pm->D-ala), one uncrosslinked tetrapaptide) (middle of chain) | periplasm | - | k141_68_63 | -
MLTGY4pp: Murein lytic transglycosylase (murein4px4p4p) (periplasm) | Three disacharide linked murein units (tetrapeptide crosslinked tetrapeptide (A2pm->D-ala), one uncrosslinked tetrapaptide) (middle of chain) => N-Acetyl-D-glucosamine(anhydrous)N-Acetylmuramyl-tetrapeptide + Two disacharide linked murein units, tetrapeptide corsslinked tetrapeptide (A2pm->D-ala) (middle of chain) | periplasm | - | k141_38_65 | -
MDDEP1pp: Murein D,D-endopeptidase (murein4px4p) (periplasm) | H2O + Two disacharide linked murein units, tetrapeptide corsslinked tetrapeptide (A2pm->D-ala) (middle of chain) => Two linked disacharide tetrapeptide murein units (uncrosslinked, middle of chain) | periplasm | - | k141_68_63 | -
MLTGY1pp: Murein lytic transglycosylase (murein4p4p) (periplasm) | Two linked disacharide tetrapeptide murein units (uncrosslinked, middle of chain) => 2 N-Acetyl-D-glucosamine(anhydrous)N-Acetylmuramyl-tetrapeptide | periplasm | - | k141_38_65 | -
MLDEP1pp: Murein L,D-endopeptidase (murein3px3p) (periplasm) | H2O + Two disacharide linked murein units, tripeptide crosslinked tripeptide (A2pm->A2pm) (middle of chain) => Two linked disacharide tripeptide murein units (uncrosslinked, middle of chain) | periplasm | - | k141_25_75 or k141_27_118 or k141_41_166 | -
MLTGY3pp: Murein lytic transglycosylase (murein3p3p) (periplasm) | Two linked disacharide tripeptide murein units (uncrosslinked, middle of chain) => 2 N-Acetyl-D-glucosamine(anhydrous)N-Acetylmuramyl-tripeptide | periplasm | - | k141_38_65 | -

Genes: k141_76_112, k141_1_37, k141_55_13, k141_68_63, k141_25_75, k141_27_118, k141_41_166, k141_38_65, k141_51_42